De Novo Triacylglycerol Biosynthesis TG(20:4(5Z,8Z,11Z,14Z)/15:0/20:4(5Z,8Z,11Z,14Z)) (PW139529)

Organism: Mus musculus
Category: Metabolic
Propagated by homology from PW025604

Summary
A triglyceride (TG, triacylglycerol, TAG, or triacylglyceride) is an ester derived from glycerol and three fatty acids. Triglycerides are the main constituents of body fat in humans and other animals, as well as vegetable fat. They are also present in the blood to enable the bidirectional transference of adipose fat and blood glucose from the liver, and are a major component of human skin oils. (Wikipedia) De novo biosynthesis of triglycerides is also known as the phosphatidic acid pathway, and it is mainly associated with the liver and adipose tissue. All membrane-localized enzymes are coloured dark green in the image. First, dihydroxyacetone phosphate (or glycerone phosphate) from glycolysis is used by the cytosolic enzyme glycerol-3-phosphate dehydrogenase [NAD(+)] to synthesize sn-glycerol 3-phosphate. Second, the mitochondrial outer membrane enzyme glycerol-3-phosphate acyltransferase esterifies an acyl-group to the sn-1 position of sn-glycerol 3-phosphate to form 1-acyl-sn-glycerol 3-phosphate (lysophosphatidic acid or LPA). The next three steps are localized to the endoplasmic reticulum membrane. The enzyme 1-acyl-sn-glycerol-3-phosphate acyltransferase converts LPA into phosphatidic acid (1,2-diacyl-sn-glycerol 3-phosphate) by esterifying an acyl-group to the sn-2 position of the glycerol backbone. Next, magnesium-dependent phosphatidate phosphatase catalyzes the conversion of phosphatidic acid into diacylglycerol. Last, the enzyme diacylglycerol O-acyltransferase synthesizes triacylglycerol from diacylglycerol and a fatty acyl-CoA.

Reactions among these elements
1. Dihydroxyacetone phosphate + NADH => Glycerol 3-phosphate + NAD; enzyme: Glycerol-3-phosphate dehydrogenase [NAD(+)], cytoplasmic (Gpd1)
2. Arachidonyl-CoA + Glycerol 3-phosphate => Coenzyme A + LysoPA(20:4(5Z,8Z,11Z,14Z)/0:0); enzyme: Glycerol-3-phosphate acyltransferase (Gpam)
3. LysoPA(20:4(5Z,8Z,11Z,14Z)/0:0) + Pentadecanoyl-CoA => Coenzyme A + PA(20:4(5Z,8Z,11Z,14Z)/15:0); enzyme: 1-Acyl-sn-glycerol-3-phosphate acyltransferase
4. PA(20:4(5Z,8Z,11Z,14Z)/15:0) + Water => DG(20:4(5Z,8Z,11Z,14Z)/15:0/0:0) + Phosphate; enzyme: Phosphatidate phosphatase
5. DG(20:4(5Z,8Z,11Z,14Z)/15:0/0:0) + Arachidonyl-CoA => TG(20:4(5Z,8Z,11Z,14Z)/15:0/20:4(5Z,8Z,11Z,14Z)) + Coenzyme A; enzyme: Diacylglycerol O-acyltransferase

Proteins
Glycerol-3-phosphate dehydrogenase [NAD(+)], cytoplasmic (Gpd1, P13707); Glycerol-3-phosphate dehydrogenase [NAD(+)], cytoplasmic (Gpd1, Q5DTS5); Glycerol-3-phosphate acyltransferase; 1-acyl-sn-glycerol-3-phosphate acyltransferase

Genes in the diagram
Gpam, Agpat1, Lpin1, Dgat1

Metabolites
Arachidonyl-CoA; Coenzyme A; DG(20:4(5Z,8Z,11Z,14Z)/15:0/0:0); Dihydroxyacetone phosphate; Glycerol 3-phosphate; Hydrogen Ion; LysoPA(20:4(5Z,8Z,11Z,14Z)/0:0); NAD; NADH; PA(20:4(5Z,8Z,11Z,14Z)/15:0); Pentadecanoyl-CoA; Phosphate; TG(20:4(5Z,8Z,11Z,14Z)/15:0/20:4(5Z,8Z,11Z,14Z)); Water